A KEGG organism pathway
Organism: Priestia megaterium DSM 319 (Prokaryotes > Bacteria > Bacilli > Priestia)
Genes are placed on KEGG's reference pathway by orthology. The organism may not use every step.

## Reaction sequence 1
Step 1: Pyruvate => (S)-2-Acetolactate. (S)-2-Acetolactate + CO2 <=> 2 Pyruvate (R00226, EC 2.2.1.6). Catalysed by acetolactate synthase I/II/III large subunit: alsS (BMD_0790), BMD_0954, BMD_1683, ilvB (BMD_4686); acetolactate synthase I/III small subunit: ilvH (BMD_4685).
Step 2: (S)-2-Acetolactate <=> 3-Hydroxy-3-methyl-2-oxobutanoic acid (R05071, EC 1.1.1.86). Catalysed by ketol-acid reductoisomerase: ilvC (BMD_4684).
Step 3: 3-Hydroxy-3-methyl-2-oxobutanoic acid => (R)-2,3-Dihydroxy-3-methylbutanoate. (R)-2,3-Dihydroxy-3-methylbutanoate + NADP+ <=> 3-Hydroxy-3-methyl-2-oxobutanoic acid + NADPH + H+ (R04440, EC 1.1.1.86). Catalysed by ketol-acid reductoisomerase: ilvC.
Alternative to steps 2-3: (S)-2-Acetolactate => (R)-2,3-Dihydroxy-3-methylbutanoate. (R)-2,3-Dihydroxy-3-methylbutanoate + NADP+ <=> (S)-2-Acetolactate + NADPH + H+ (R04439, EC 1.1.1.86). Catalysed by ketol-acid reductoisomerase: ilvC.
Step 4: (R)-2,3-Dihydroxy-3-methylbutanoate => 3-Methyl-2-oxobutanoic acid. (R)-2,3-Dihydroxy-3-methylbutanoate <=> 3-Methyl-2-oxobutanoic acid + H2O (R04441, EC 4.2.1.9). Catalysed by dihydroxy-acid dehydratase: ilvD (BMD_2497).
Step 5: 3-Methyl-2-oxobutanoic acid <=> L-Valine. L-Valine + 2-Oxoglutarate <=> 3-Methyl-2-oxobutanoic acid + L-Glutamate (R01214, EC 2.6.1.42). Catalysed by branched-chain amino acid aminotransferase: ilvK (BMD_2502).
Step 6: New starting compound: 2-Oxobutanoate => (S)-2-Aceto-2-hydroxybutanoate. Pyruvate + 2-Oxobutanoate <=> (S)-2-Aceto-2-hydroxybutanoate + CO2 (R08648, EC 2.2.1.6). Catalysed by acetolactate synthase I/II/III large subunit: alsS, BMD_0954, BMD_1683, ilvB; acetolactate synthase I/III small subunit: ilvH.
Step 7: (S)-2-Aceto-2-hydroxybutanoate <=> (R)-3-Hydroxy-3-methyl-2-oxopentanoate (R05069, EC 1.1.1.86). Catalysed by ketol-acid reductoisomerase: ilvC.
Step 8: (R)-3-Hydroxy-3-methyl-2-oxopentanoate => (R)-2,3-Dihydroxy-3-methylpentanoate. (R)-2,3-Dihydroxy-3-methylpentanoate + NADP+ <=> (R)-3-Hydroxy-3-methyl-2-oxopentanoate + NADPH + H+ (R05068, EC 1.1.1.86). Catalysed by ketol-acid reductoisomerase: ilvC.
Step 9: (R)-2,3-Dihydroxy-3-methylpentanoate => (S)-3-Methyl-2-oxopentanoic acid. (R)-2,3-Dihydroxy-3-methylpentanoate <=> (S)-3-Methyl-2-oxopentanoic acid + H2O (R05070, EC 4.2.1.9). Catalysed by dihydroxy-acid dehydratase: ilvD.
Step 10: (S)-3-Methyl-2-oxopentanoic acid <=> L-Isoleucine. L-Isoleucine + 2-Oxoglutarate <=> (S)-3-Methyl-2-oxopentanoic acid + L-Glutamate (R02199, EC 2.6.1.42). Catalysed by branched-chain amino acid aminotransferase: ilvK.

## Reaction sequence 2
Step 1: L-Aspartate => 4-Phospho-L-aspartate. ATP + L-Aspartate <=> ADP + 4-Phospho-L-aspartate (R00480, EC 2.7.2.4). Catalysed by aspartate kinase: yclM (BMD_2089), dapG (BMD_4125), lysC (BMD_4713).
Step 2: 4-Phospho-L-aspartate => L-Aspartate 4-semialdehyde. L-Aspartate 4-semialdehyde + Orthophosphate + NADP+ <=> 4-Phospho-L-aspartate + NADPH + H+ (R02291, EC 1.2.1.11). Catalysed by aspartate-semialdehyde dehydrogenase: asd (BMD_4126).
Step 3: L-Aspartate 4-semialdehyde => (2S,4S)-4-Hydroxy-2,3,4,5-tetrahydrodipicolinate. L-Aspartate 4-semialdehyde + Pyruvate <=> (2S,4S)-4-Hydroxy-2,3,4,5-tetrahydrodipicolinate + H2O (R10147, EC 4.3.3.7). Catalysed by 4-hydroxy-tetrahydrodipicolinate synthase: dapA (BMD_1694), dapA (BMD_4124).
Step 4: (2S,4S)-4-Hydroxy-2,3,4,5-tetrahydrodipicolinate => 2,3,4,5-Tetrahydrodipicolinate. 2,3,4,5-Tetrahydrodipicolinate + NAD+ + H2O <=> (2S,4S)-4-Hydroxy-2,3,4,5-tetrahydrodipicolinate + NADH + H+ (R04198, EC 1.17.1.8). Catalysed by 4-hydroxy-tetrahydrodipicolinate reductase: dapB (BMD_1365). Alternatively: 2,3,4,5-Tetrahydrodipicolinate + NADP+ + H2O <=> (2S,4S)-4-Hydroxy-2,3,4,5-tetrahydrodipicolinate + NADPH + H+ (R04199, EC 1.17.1.8). Catalysed by 4-hydroxy-tetrahydrodipicolinate reductase: dapB.
Step 5: 2,3,4,5-Tetrahydrodipicolinate => N-Acetyl-L-2-amino-6-oxopimelate. 2,3,4,5-Tetrahydrodipicolinate + Acetyl-CoA + H2O <=> N-Acetyl-L-2-amino-6-oxopimelate + CoA (R04364, EC 2.3.1.89). Catalysed by tetrahydrodipicolinate N-acetyltransferase: dapH (BMD_1310).
Step 6: N-Acetyl-L-2-amino-6-oxopimelate => N6-Acetyl-LL-2,6-diaminoheptanedioate. N6-Acetyl-LL-2,6-diaminoheptanedioate + 2-Oxoglutarate <=> N-Acetyl-L-2-amino-6-oxopimelate + L-Glutamate (R04467, EC 2.6.1.-). Catalysed by aminotransferase: patA (BMD_1292).
Step 7: N6-Acetyl-LL-2,6-diaminoheptanedioate => LL-2,6-Diaminoheptanedioate. N6-Acetyl-LL-2,6-diaminoheptanedioate + H2O <=> Acetate + LL-2,6-Diaminoheptanedioate (R02733, EC 3.5.1.47). Catalysed by N-acetyldiaminopimelate deacetylase: dapL (BMD_1311).
Step 8: LL-2,6-Diaminoheptanedioate <=> meso-2,6-Diaminoheptanedioate (R02735, EC 5.1.1.7). Catalysed by diaminopimelate epimerase: dapF (BMD_4955).
Step 9: meso-2,6-Diaminoheptanedioate => L-Lysine. meso-2,6-Diaminoheptanedioate <=> L-Lysine + CO2 (R00451, EC 4.1.1.20). Catalysed by diaminopimelate decarboxylase: lysA (BMD_2308), lysA (BMD_4369).

## Reaction sequence 3 (genes listed for only part of it)
Step 1: L-Aspartate => 4-Phospho-L-aspartate. Reaction R00480 (yclM, dapG, lysC), as in step 1 of reaction sequence 2.
Step 2: 4-Phospho-L-aspartate => L-Aspartate 4-semialdehyde. Reaction R02291 (asd), as in step 2 of reaction sequence 2.
Step 3: L-Aspartate 4-semialdehyde => L-Homoserine. L-Homoserine + NAD+ <=> L-Aspartate 4-semialdehyde + NADH + H+ (R01773, EC 1.1.1.3). Catalysed by homoserine dehydrogenase: hom (BMD_4962). Alternatively: L-Homoserine + NADP+ <=> L-Aspartate 4-semialdehyde + NADPH + H+ (R01775, EC 1.1.1.3). Catalysed by homoserine dehydrogenase: hom.
Step 4: L-Homoserine => O-Succinyl-L-homoserine. Succinyl-CoA + L-Homoserine <=> CoA + O-Succinyl-L-homoserine (R01777, EC 2.3.1.46). Catalysed by homoserine O-succinyltransferase/O-acetyltransferase: metA (BMD_1937).
Step 5: O-Succinyl-L-homoserine => L-Cystathionine. O-Succinyl-L-homoserine + L-Cysteine <=> L-Cystathionine + Succinate (R03260, EC 2.5.1.48). Catalysed by cystathionine gamma-synthase: metB (BMD_1396), BMD_1878.
Step 6: From the product of step 3: L-Homoserine => O-Phospho-L-homoserine. ATP + L-Homoserine <=> ADP + O-Phospho-L-homoserine (R01771, EC 2.7.1.39). Catalysed by homoserine kinase: thrB (BMD_4960).
Step 7: O-Phospho-L-homoserine => L-Cystathionine. Reaction R13363. No gene is listed for this step.
Step 8: L-Cystathionine => L-Homocysteine. L-Cystathionine + H2O <=> L-Homocysteine + Ammonia + Pyruvate (R01286, EC 4.4.1.13). Catalysed by cysteine-S-conjugate beta-lyase: metC (BMD_1397); cysteine-S-conjugate beta-lyase: patB (BMD_4937).
Step 9: L-Homocysteine => L-Methionine. 5-Methyltetrahydrofolate + L-Homocysteine <=> Tetrahydrofolate + L-Methionine (R00946, EC 2.1.1.13). Catalysed by 5-methyltetrahydrofolate--homocysteine methyltransferase: metH (BMD_1273); methionine synthase / methylenetetrahydrofolate reductase (NADH): yitJ (BMD_1274). Alternatively: 5-Methyltetrahydropteroyltri-L-glutamate + L-Homocysteine <=> Tetrahydropteroyltri-L-glutamate + L-Methionine (R04405, EC 2.1.1.14). Catalysed by 5-methyltetrahydropteroyltriglutamate--homocysteine methyltransferase: metE (BMD_3527).

## Reaction sequence 4
Step 1: 5-Phospho-alpha-D-ribose 1-diphosphate => 1-(5-Phospho-D-ribosyl)-ATP. 1-(5-Phospho-D-ribosyl)-ATP + Diphosphate <=> ATP + 5-Phospho-alpha-D-ribose 1-diphosphate (R01071, EC 2.4.2.17). Catalysed by ATP phosphoribosyltransferase: hisG (BMD_5058); ATP phosphoribosyltransferase regulatory subunit: hisZ (BMD_5059).
Step 2: 1-(5-Phospho-D-ribosyl)-ATP => Phosphoribosyl-AMP. 1-(5-Phospho-D-ribosyl)-ATP + H2O <=> Phosphoribosyl-AMP + Diphosphate (R04035, EC 3.6.1.31). Catalysed by phosphoribosyl-AMP cyclohydrolase / phosphoribosyl-ATP pyrophosphohydrolase: hisI (BMD_5052).
Step 3: Phosphoribosyl-AMP => 5-(5-Phospho-D-ribosylaminoformimino)-1-(5-phosphoribosyl)-imidazole-4-carboxamide. Phosphoribosyl-AMP + H2O <=> 5-(5-Phospho-D-ribosylaminoformimino)-1-(5-phosphoribosyl)-imidazole-4-carboxamide (R04037, EC 3.5.4.19). Catalysed by phosphoribosyl-AMP cyclohydrolase / phosphoribosyl-ATP pyrophosphohydrolase: hisI.
Step 4: 5-(5-Phospho-D-ribosylaminoformimino)-1-(5-phosphoribosyl)-imidazole-4-carboxamide <=> N-(5'-Phospho-D-1'-ribulosylformimino)-5-amino-1-(5''-phospho-D-ribosyl)-4-imidazolecarboxamide (R04640, EC 5.3.1.16). Catalysed by phosphoribosylformimino-5-aminoimidazole carboxamide ribotide isomerase: hisA (BMD_5054).
Step 5: N-(5'-Phospho-D-1'-ribulosylformimino)-5-amino-1-(5''-phospho-D-ribosyl)-4-imidazolecarboxamide => D-erythro-1-(Imidazol-4-yl)glycerol 3-phosphate. N-(5'-Phospho-D-1'-ribulosylformimino)-5-amino-1-(5''-phospho-D-ribosyl)-4-imidazolecarboxamide + L-Glutamine <=> D-erythro-1-(Imidazol-4-yl)glycerol 3-phosphate + 1-(5'-Phosphoribosyl)-5-amino-4-imidazolecarboxamide + L-Glutamate (R04558, EC 4.3.2.10). Catalysed by imidazole glycerol-phosphate synthase subunit HisF: hisF (BMD_5053); imidazole glycerol-phosphate synthase subunit HisH: hisH (BMD_5055).
Step 6: D-erythro-1-(Imidazol-4-yl)glycerol 3-phosphate => 3-(Imidazol-4-yl)-2-oxopropyl phosphate. D-erythro-1-(Imidazol-4-yl)glycerol 3-phosphate <=> 3-(Imidazol-4-yl)-2-oxopropyl phosphate + H2O (R03457, EC 4.2.1.19). Catalysed by imidazoleglycerol-phosphate dehydratase: hisB (BMD_5056).
Step 7: 3-(Imidazol-4-yl)-2-oxopropyl phosphate => L-Histidinol phosphate. L-Histidinol phosphate + 2-Oxoglutarate <=> 3-(Imidazol-4-yl)-2-oxopropyl phosphate + L-Glutamate (R03243, EC 2.6.1.9). Catalysed by histidinol-phosphate aminotransferase: hisC (BMD_4304).
Step 8: L-Histidinol phosphate => L-Histidinol. L-Histidinol phosphate + H2O <=> L-Histidinol + Orthophosphate (R03013, EC 3.1.3.15). Catalysed by histidinol-phosphatase (PHP family): BMD_1105, BMD_3370, hisK (BMD_4792).
Step 9: L-Histidinol => L-Histidinal. L-Histidinol + NAD+ <=> L-Histidinal + NADH + H+ (R03012, EC 1.1.1.23). Catalysed by histidinol dehydrogenase: hisD (BMD_5057).
Step 10: L-Histidinal => L-Histidine. L-Histidinal + H2O + NAD+ <=> L-Histidine + NADH + H+ (R01163, EC 1.1.1.23). Catalysed by histidinol dehydrogenase: hisD.

## Reaction sequence 5
Step 1: Phosphoenolpyruvate + D-Erythrose 4-phosphate => 2-Dehydro-3-deoxy-D-arabino-heptonate 7-phosphate. Phosphoenolpyruvate + D-Erythrose 4-phosphate + H2O <=> 2-Dehydro-3-deoxy-D-arabino-heptonate 7-phosphate + Orthophosphate (R01826, EC 2.5.1.54). Catalysed by 3-deoxy-7-phosphoheptulonate synthase / chorismate mutase: BMD_3030, aroA (BMD_4805).
Step 2: 2-Dehydro-3-deoxy-D-arabino-heptonate 7-phosphate => 3-Dehydroquinate. 2-Dehydro-3-deoxy-D-arabino-heptonate 7-phosphate <=> 3-Dehydroquinate + Orthophosphate (R03083, EC 4.2.3.4). Catalysed by 3-dehydroquinate synthase: aroB (BMD_4311).
Step 3: 3-Dehydroquinate => 3-Dehydroshikimate. 3-Dehydroquinate <=> 3-Dehydroshikimate + H2O (R03084, EC 4.2.1.10). Catalysed by 3-dehydroquinate dehydratase I: aroC (BMD_0955); 3-dehydroquinate dehydratase II: yqhS (BMD_3605), yqhS (BMD_4460).
Step 4: 3-Dehydroshikimate => Shikimate. Shikimate + NADP+ <=> 3-Dehydroshikimate + NADPH + H+ (R02413, EC 1.1.1.25). Catalysed by shikimate dehydrogenase: aroD (BMD_4570).
Step 5: Shikimate => Shikimate 3-phosphate. ATP + Shikimate <=> ADP + Shikimate 3-phosphate (R02412, EC 2.7.1.71). Catalysed by shikimate kinase: aroK (BMD_0952).
Step 6: Shikimate 3-phosphate => 5-O-(1-Carboxyvinyl)-3-phosphoshikimate. Phosphoenolpyruvate + Shikimate 3-phosphate <=> Orthophosphate + 5-O-(1-Carboxyvinyl)-3-phosphoshikimate (R03460, EC 2.5.1.19). Catalysed by 3-phosphoshikimate 1-carboxyvinyltransferase: aroE (BMD_3027), aroE (BMD_4302).
Step 7: 5-O-(1-Carboxyvinyl)-3-phosphoshikimate => Chorismate. 5-O-(1-Carboxyvinyl)-3-phosphoshikimate <=> Chorismate + Orthophosphate (R01714, EC 4.2.3.5). Catalysed by chorismate synthase: aroF (BMD_3029), aroF (BMD_4312).

## Reaction sequence 6
Step 1: Glycerone phosphate <=> D-Glyceraldehyde 3-phosphate. D-Glyceraldehyde 3-phosphate <=> Glycerone phosphate (R01015, EC 5.3.1.1). Catalysed by triosephosphate isomerase (TIM): tpiA (BMD_5036).
Step 2: D-Glyceraldehyde 3-phosphate <=> 3-Phospho-D-glyceroyl phosphate. D-Glyceraldehyde 3-phosphate + Orthophosphate + NAD+ <=> 3-Phospho-D-glyceroyl phosphate + NADH + H+ (R01061, EC 1.2.1.12, 1.2.1.59). Catalysed by glyceraldehyde 3-phosphate dehydrogenase (phosphorylating): gap (BMD_5038); glyceraldehyde-3-phosphate dehydrogenase (NAD(P)+) (phosphorylating): gap (BMD_4746). Alternatively: D-Glyceraldehyde 3-phosphate + Orthophosphate + NADP+ <=> 3-Phospho-D-glyceroyl phosphate + NADPH + H+ (R01063, EC 1.2.1.59). Catalysed by glyceraldehyde-3-phosphate dehydrogenase (NAD(P)+) (phosphorylating): gap.
Step 3: 3-Phospho-D-glyceroyl phosphate <=> 3-Phospho-D-glycerate. ATP + 3-Phospho-D-glycerate <=> ADP + 3-Phospho-D-glyceroyl phosphate (R01512, EC 2.7.2.3). Catalysed by phosphoglycerate kinase: pgk (BMD_5037).
Step 4: 3-Phospho-D-glycerate <=> 2-Phospho-D-glycerate. 2-Phospho-D-glycerate <=> 3-Phospho-D-glycerate (R01518, EC 5.4.2.11, 5.4.2.12). Catalysed by 2,3-bisphosphoglycerate-dependent phosphoglycerate mutase: BMD_0557; 2,3-bisphosphoglycerate-independent phosphoglycerate mutase: gpmI (BMD_5035).
Step 5: 2-Phospho-D-glycerate <=> Phosphoenolpyruvate. 2-Phospho-D-glycerate <=> Phosphoenolpyruvate + H2O (R00658, EC 4.2.1.11). Catalysed by enolase 1/2/3: eno (BMD_5034).
Step 6: Phosphoenolpyruvate => Pyruvate. ATP + Pyruvate <=> ADP + Phosphoenolpyruvate (R00200, EC 2.7.1.40). Catalysed by pyruvate kinase: pyk (BMD_1526), pyk (BMD_4760).

## Reaction sequence 7
Step 1: L-Glutamate => N-Acetyl-L-glutamate. Acetyl-CoA + L-Glutamate <=> CoA + N-Acetyl-L-glutamate (R00259, EC 2.3.1.1). Catalysed by glutamate N-acetyltransferase / amino-acid N-acetyltransferase: argJ (BMD_0679).
Step 2: N-Acetyl-L-glutamate => N-Acetyl-L-glutamate 5-phosphate. ATP + N-Acetyl-L-glutamate <=> ADP + N-Acetyl-L-glutamate 5-phosphate (R02649, EC 2.7.2.8). Catalysed by acetylglutamate kinase: argB (BMD_0680).
Step 3: N-Acetyl-L-glutamate 5-phosphate => N-Acetyl-L-glutamate 5-semialdehyde. N-Acetyl-L-glutamate 5-semialdehyde + Orthophosphate + NADP+ <=> N-Acetyl-L-glutamate 5-phosphate + NADPH + H+ (R03443, EC 1.2.1.38). Catalysed by N-acetyl-gamma-glutamyl-phosphate reductase: argC (BMD_0678).
Step 4: N-Acetyl-L-glutamate 5-semialdehyde => N-Acetylornithine. N-Acetylornithine + 2-Oxoglutarate <=> N-Acetyl-L-glutamate 5-semialdehyde + L-Glutamate (R02283, EC 2.6.1.11). Catalysed by acetylornithine/N-succinyldiaminopimelate aminotransferase: argD (BMD_0681).
Step 5: N-Acetylornithine => L-Ornithine. N-Acetylornithine + H2O <=> Acetate + L-Ornithine (R00669, EC 3.5.1.16). Catalysed by acetylornithine deacetylase: argE (BMD_4027). Alternatively: N-Acetylornithine + L-Glutamate <=> L-Ornithine + N-Acetyl-L-glutamate (R02282, EC 2.3.1.35). Catalysed by glutamate N-acetyltransferase / amino-acid N-acetyltransferase: argJ.

## Reaction sequence 8
Step 1: L-Methionine => S-Adenosyl-L-methionine. Orthophosphate + Diphosphate + S-Adenosyl-L-methionine <=> ATP + L-Methionine + H2O (R00177, EC 2.5.1.6). Catalysed by S-adenosylmethionine synthetase: metK (BMD_4847).
Step 2: S-Adenosyl-L-methionine <=> S-Adenosyl-L-homocysteine (R10404, EC 2.1.1.-). Catalysed by putative AdoMet-dependent methyltransferase: BMD_4583.
Step 3: S-Adenosyl-L-homocysteine => S-Ribosyl-L-homocysteine. S-Adenosyl-L-homocysteine + H2O <=> S-Ribosyl-L-homocysteine + Adenine (R00194, EC 3.2.2.9). Catalysed by adenosylhomocysteine nucleosidase: mtnN (BMD_4582).
Step 4: S-Ribosyl-L-homocysteine => L-Homocysteine. S-Ribosyl-L-homocysteine <=> (S)-4,5-Dihydroxypentane-2,3-dione + L-Homocysteine (R01291, EC 4.4.1.21). Catalysed by S-ribosylhomocysteine lyase: luxS (BMD_4858).
Step 5: L-Homocysteine => L-Cystathionine. O-Acetyl-L-serine + L-Homocysteine <=> L-Cystathionine + Acetate (R10305, EC 2.5.1.134). Catalysed by cystathionine beta-synthase (O-acetyl-L-serine): mccA (BMD_4581).
Step 6: L-Cystathionine => L-Cysteine. L-Cystathionine + H2O <=> L-Cysteine + Ammonia + 2-Oxobutanoate (R01001, EC 4.4.1.1). Catalysed by cystathionine gamma-lyase / homocysteine desulfhydrase: mccB (BMD_4580).

## Reaction sequence 9
Step 1: D-Fructose 6-phosphate + D-Glyceraldehyde 3-phosphate <=> D-Erythrose 4-phosphate + D-Xylulose 5-phosphate (R01067, EC 2.2.1.1). Catalysed by transketolase: tkt (BMD_3267), tkt (BMD_4073).
Step 2: D-Erythrose 4-phosphate + D-Fructose 6-phosphate <=> Sedoheptulose 7-phosphate + D-Glyceraldehyde 3-phosphate. Sedoheptulose 7-phosphate + D-Glyceraldehyde 3-phosphate <=> D-Erythrose 4-phosphate + D-Fructose 6-phosphate (R08575, EC 2.2.1.2). Catalysed by transaldolase: tal (BMD_1847), talC (BMD_2287), tal (BMD_3265), tal (BMD_5160).
Step 3: Sedoheptulose 7-phosphate + D-Glyceraldehyde 3-phosphate <=> D-Ribose 5-phosphate + D-Xylulose 5-phosphate (R01641, EC 2.2.1.1). Catalysed by transketolase: tkt.
Step 4: D-Xylulose 5-phosphate <=> D-Ribulose 5-phosphate. D-Ribulose 5-phosphate <=> D-Xylulose 5-phosphate (R01529, EC 5.1.3.1). Catalysed by ribulose-phosphate 3-epimerase: rpe (BMD_4220).
Step 5: D-Ribulose 5-phosphate <=> D-Ribose 5-phosphate. D-Ribose 5-phosphate <=> D-Ribulose 5-phosphate (R01056, EC 5.3.1.6). Catalysed by ribose 5-phosphate isomerase A: rpiA (BMD_1032); ribose 5-phosphate isomerase B: rpiB (BMD_5148).

## Reaction sequence 10
Step 1: D-Ribulose 5-phosphate + Formaldehyde <=> D-arabino-Hex-3-ulose 6-phosphate (R05338, EC 4.1.2.43). Catalysed by 3-hexulose-6-phosphate synthase: hxlA (BMD_0891), hxlA (BMD_1519), hxlA (BMD_2971).
Step 2: D-arabino-Hex-3-ulose 6-phosphate <=> D-Fructose 6-phosphate (R05339, EC 5.3.1.27). Catalysed by 6-phospho-3-hexuloisomerase: BMD_0890, BMD_2970.
Step 3: D-Fructose 6-phosphate <=> D-Fructose 1,6-bisphosphate. ATP + D-Fructose 6-phosphate <=> ADP + D-Fructose 1,6-bisphosphate (R00756, EC 2.7.1.11). Catalysed by 6-phosphofructokinase 1: pfkA (BMD_3977).
Step 4: D-Fructose 1,6-bisphosphate <=> D-Glyceraldehyde 3-phosphate. D-Fructose 1,6-bisphosphate <=> Glycerone phosphate + D-Glyceraldehyde 3-phosphate (R01068, EC 4.1.2.13). Catalysed by fructose-bisphosphate aldolase, class II: fba (BMD_5161).

## Reaction sequence 11
Step 1: 3-Phospho-D-glycerate <=> 3-Phosphonooxypyruvate. 3-Phospho-D-glycerate + NAD+ <=> 3-Phosphonooxypyruvate + NADH + H+ (R01513, EC 1.1.1.95). Catalysed by D-3-phosphoglycerate dehydrogenase / 2-oxoglutarate reductase: BMD_2386, serA (BMD_4351).
Step 2: 3-Phosphonooxypyruvate <=> O-Phospho-L-serine. O-Phospho-L-serine + 2-Oxoglutarate <=> 3-Phosphonooxypyruvate + L-Glutamate (R04173, EC 2.6.1.52). Catalysed by phosphoserine aminotransferase: serC (BMD_0588).
Step 3: O-Phospho-L-serine => L-Serine. O-Phospho-L-serine + H2O <=> L-Serine + Orthophosphate (R00582, EC 3.1.3.3). Catalysed by phosphoserine phosphatase: BMD_2513.

## Reaction sequence 12
Step 1: Oxaloacetate + Acetyl-CoA => Citrate. Citrate + CoA <=> Acetyl-CoA + H2O + Oxaloacetate (R00351, EC 2.3.3.1, 2.3.3.5). Catalysed by citrate synthase: citA (BMD_3077); 2-methylcitrate synthase: citZ (BMD_4756).
Step 2: Citrate => Isocitrate. Citrate <=> cis-Aconitate + H2O (R01325, EC 4.2.1.3). Catalysed by aconitate hydratase A / 2-methylisocitrate dehydratase: acnA (BMD_2546). Then: Isocitrate <=> cis-Aconitate + H2O (R01900, EC 4.2.1.3). Catalysed by aconitate hydratase A / 2-methylisocitrate dehydratase: acnA. Alternatively: Citrate <=> Isocitrate (R01324, EC 4.2.1.3). Catalysed by aconitate hydratase A / 2-methylisocitrate dehydratase: acnA.
Step 3: Isocitrate => 2-Oxoglutarate. Isocitrate + NADP+ <=> Oxalosuccinate + NADPH + H+ (R01899, EC 1.1.1.42). Catalysed by isocitrate dehydrogenase: icd (BMD_4755). Then: Oxalosuccinate <=> 2-Oxoglutarate + CO2 (R00268, EC 1.1.1.42). Catalysed by isocitrate dehydrogenase: icd. Alternatively: Isocitrate + NADP+ <=> 2-Oxoglutarate + CO2 + NADPH + H+ (R00267, EC 1.1.1.42). Catalysed by isocitrate dehydrogenase: icd.

## Reaction sequence 13
Step 1: L-Glutamate => L-Glutamyl 5-phosphate. ATP + L-Glutamate <=> ADP + L-Glutamyl 5-phosphate (R00239, EC 2.7.2.11). Catalysed by glutamate 5-kinase: proJ (BMD_2244), proB (BMD_5224).
Step 2: L-Glutamyl 5-phosphate => L-Glutamate 5-semialdehyde. L-Glutamate 5-semialdehyde + Orthophosphate + NADP+ <=> L-Glutamyl 5-phosphate + NADPH + H+ (R03313, EC 1.2.1.41). Catalysed by glutamate-5-semialdehyde dehydrogenase: proA (BMD_2245), proA (BMD_5223).
Step 3: L-Glutamate 5-semialdehyde => (S)-1-Pyrroline-5-carboxylate. L-Glutamate 5-semialdehyde <=> (S)-1-Pyrroline-5-carboxylate + H2O (R03314). Non-enzymatic.
Step 4: (S)-1-Pyrroline-5-carboxylate => L-Proline. L-Proline + NADP+ <=> (S)-1-Pyrroline-5-carboxylate + NADPH + H+ (R01251, EC 1.5.1.2). Catalysed by pyrroline-5-carboxylate reductase: proI (BMD_1968), proH (BMD_2243), proI (BMD_4400).

## Reaction sequence 14
Step 1: Carbamoyl phosphate + L-Ornithine => L-Citrulline. Carbamoyl phosphate + L-Ornithine <=> Orthophosphate + L-Citrulline (R01398, EC 2.1.3.3). Catalysed by ornithine carbamoyltransferase: argF (BMD_0684).
Step 2: L-Citrulline + L-Aspartate => N-(L-Arginino)succinate. ATP + L-Citrulline + L-Aspartate <=> AMP + Diphosphate + N-(L-Arginino)succinate (R01954, EC 6.3.4.5). Catalysed by argininosuccinate synthase: argG (BMD_4776).
Step 3: N-(L-Arginino)succinate => L-Arginine + Fumarate. N-(L-Arginino)succinate <=> Fumarate + L-Arginine (R01086, EC 4.3.2.1). Catalysed by argininosuccinate lyase: argH (BMD_4775).

## Reaction sequence 15
Step 1: L-Serine => O-Acetyl-L-serine. L-Serine + Acetyl-CoA <=> O-Acetyl-L-serine + CoA (R00586, EC 2.3.1.30). Catalysed by serine O-acetyltransferase: cysE (BMD_0112), BMD_1111.
Step 2: O-Acetyl-L-serine + Hydrogen sulfide => L-Cysteine. O-Acetyl-L-serine + Hydrogen sulfide <=> L-Cysteine + Acetate (R00897, EC 2.5.1.47). Catalysed by cysteine synthase: cysK (BMD_0092), ytkP (BMD_4826).

## Reaction sequence 16 (genes listed for only part of it)
Step 1: L-Aspartate => 4-Phospho-L-aspartate. Reaction R00480 (yclM, dapG, lysC), as in step 1 of reaction sequence 2.
Step 2: 4-Phospho-L-aspartate => L-Aspartate 4-semialdehyde. Reaction R02291 (asd), as in step 2 of reaction sequence 2.
Step 3: L-Aspartate 4-semialdehyde => (2S,4S)-4-Hydroxy-2,3,4,5-tetrahydrodipicolinate. Reaction R10147 (dapA), as in step 3 of reaction sequence 2.
Step 4: (2S,4S)-4-Hydroxy-2,3,4,5-tetrahydrodipicolinate => 2,3,4,5-Tetrahydrodipicolinate. Reaction R04198 (dapB), as in step 4 of reaction sequence 2. Alternatively: Reaction R04199 (dapB), as in step 4 of reaction sequence 2.
Step 5: 2,3,4,5-Tetrahydrodipicolinate => N-Succinyl-2-L-amino-6-oxoheptanedioate. Reaction R04365. No gene is listed for this step.
Step 6: N-Succinyl-2-L-amino-6-oxoheptanedioate => N-Succinyl-LL-2,6-diaminoheptanedioate. N-Succinyl-LL-2,6-diaminoheptanedioate + 2-Oxoglutarate <=> N-Succinyl-2-L-amino-6-oxoheptanedioate + L-Glutamate (R04475, EC 2.6.1.17). Catalysed by acetylornithine/N-succinyldiaminopimelate aminotransferase: argD.
Step 7: N-Succinyl-LL-2,6-diaminoheptanedioate => LL-2,6-Diaminoheptanedioate. N-Succinyl-LL-2,6-diaminoheptanedioate + H2O <=> Succinate + LL-2,6-Diaminoheptanedioate (R02734, EC 3.5.1.18). Catalysed by succinyl-diaminopimelate desuccinylase: ytjP (BMD_4827).
Step 8: LL-2,6-Diaminoheptanedioate => meso-2,6-Diaminoheptanedioate. Reaction R02735 (dapF), as in step 8 of reaction sequence 2.
Step 9: meso-2,6-Diaminoheptanedioate => L-Lysine. Reaction R00451 (lysA), as in step 9 of reaction sequence 2.

## Reaction sequence 17
Step 1: Chorismate => Anthranilate. Chorismate + Ammonia <=> Anthranilate + Pyruvate + H2O (R00985, EC 4.1.3.27). Catalysed by anthranilate synthase component I: trpE (BMD_4310). Alternatively: Chorismate + L-Glutamine <=> Anthranilate + Pyruvate + L-Glutamate (R00986, EC 4.1.3.27). Catalysed by anthranilate synthase component I: trpE.
Step 2: Anthranilate => N-(5-Phospho-D-ribosyl)anthranilate. N-(5-Phospho-D-ribosyl)anthranilate + Diphosphate <=> Anthranilate + 5-Phospho-alpha-D-ribose 1-diphosphate (R01073, EC 2.4.2.18). Catalysed by anthranilate phosphoribosyltransferase: BMD_2992, trpD (BMD_4309).
Step 3: N-(5-Phospho-D-ribosyl)anthranilate <=> 1-(2-Carboxyphenylamino)-1-deoxy-D-ribulose 5-phosphate (R03509, EC 5.3.1.24). Catalysed by phosphoribosylanthranilate isomerase: trpF (BMD_4307).
Step 4: 1-(2-Carboxyphenylamino)-1-deoxy-D-ribulose 5-phosphate => Indoleglycerol phosphate. 1-(2-Carboxyphenylamino)-1-deoxy-D-ribulose 5-phosphate <=> Indoleglycerol phosphate + CO2 + H2O (R03508, EC 4.1.1.48). Catalysed by indole-3-glycerol phosphate synthase: trpC (BMD_4308).
Step 5: Indoleglycerol phosphate => L-Tryptophan. L-Serine + Indoleglycerol phosphate <=> L-Tryptophan + D-Glyceraldehyde 3-phosphate + H2O (R02722, EC 4.2.1.20). Catalysed by tryptophan synthase alpha chain: trpA (BMD_4305); tryptophan synthase beta chain: trpB (BMD_4306).

## Reaction sequence 18
Step 1: Chorismate <=> Prephenate (R01715, EC 5.4.99.5). Catalysed by chorismate mutase: pheB (BMD_4642); 3-deoxy-7-phosphoheptulonate synthase / chorismate mutase: BMD_3030, aroA.
Step 2: Prephenate => Phenylpyruvate. Prephenate <=> Phenylpyruvate + H2O + CO2 (R01373, EC 4.2.1.51). Catalysed by prephenate dehydratase: pheA (BMD_4641).
Step 3: Phenylpyruvate => L-Phenylalanine. L-Phenylalanine + 2-Oxoglutarate <=> Phenylpyruvate + L-Glutamate (R00694, EC 2.6.1.1, 2.6.1.9). Catalysed by aspartate aminotransferase: aspB (BMD_1378); histidinol-phosphate aminotransferase: hisC.

## Reaction sequence 19
Step 1: Chorismate => Prephenate. Reaction R01715 (pheB, BMD_3030, aroA), as in step 1 of reaction sequence 18.
Step 2: Prephenate => 3-(4-Hydroxyphenyl)pyruvate. Prephenate + NAD+ <=> 3-(4-Hydroxyphenyl)pyruvate + CO2 + NADH + H+ (R01728, EC 1.3.1.12). Catalysed by prephenate dehydrogenase: tyrA (BMD_3028), tyrA (BMD_4303).
Step 3: 3-(4-Hydroxyphenyl)pyruvate => L-Tyrosine. L-Tyrosine + 2-Oxoglutarate <=> 3-(4-Hydroxyphenyl)pyruvate + L-Glutamate (R00734, EC 2.6.1.1, 2.6.1.9). Catalysed by aspartate aminotransferase: aspB; histidinol-phosphate aminotransferase: hisC.

## Reaction sequence 20 (genes listed for only part of it)
Step 1: Pyruvate => (R)-2-Methylmalate. Reaction R07399. No gene is listed for this step.
Step 2: (R)-2-Methylmalate => 2-Methylmaleate. (R)-2-Methylmalate <=> 2-Methylmaleate + H2O (R03896, EC 4.2.1.35). Catalysed by 3-isopropylmalate/(R)-2-methylmalate dehydratase large subunit: leuC (BMD_4681); 3-isopropylmalate/(R)-2-methylmalate dehydratase small subunit: leuD (BMD_4680).
Step 3: 2-Methylmaleate => D-erythro-3-Methylmalate. 2-Methylmaleate + H2O <=> D-erythro-3-Methylmalate (R03898, EC 4.2.1.35). Catalysed by 3-isopropylmalate/(R)-2-methylmalate dehydratase large subunit: leuC; 3-isopropylmalate/(R)-2-methylmalate dehydratase small subunit: leuD.
Step 4: D-erythro-3-Methylmalate => 2-Oxobutanoate. 2-Oxobutanoate + CO2 + NADH + H+ <=> D-erythro-3-Methylmalate + NAD+ (R00994, EC 1.1.1.85). Catalysed by 3-isopropylmalate dehydrogenase: BMD_1601, leuB (BMD_4682).

## Further reactions
N-Acetyl-L-citrulline => L-Citrulline. N-Acetyl-L-citrulline + H2O <=> Acetate + L-Citrulline (R09107, EC 3.5.1.16). Catalysed by acetylornithine deacetylase: argE.
L-Threonine => 2-Oxobutanoate. L-Threonine <=> 2-Oxobutanoate + Ammonia (R00996, EC 4.3.1.19). Catalysed by threonine dehydratase: ilvA (BMD_4043).
L-Arginine => L-Ornithine + Urea. L-Arginine + H2O <=> L-Ornithine + Urea (R00551, EC 3.5.3.1). Catalysed by arginase: argI (BMD_0185), argI (BMD_3891).
O-Phospho-L-homoserine => L-Threonine. O-Phospho-L-homoserine + H2O <=> L-Threonine + Orthophosphate (R01466, EC 4.2.3.1). Catalysed by threonine synthase: thrC (BMD_3406), thrC (BMD_4961).
L-Arogenate => L-Phenylalanine. L-Arogenate <=> L-Phenylalanine + H2O + CO2 (R00691, EC 4.2.1.51). Catalysed by prephenate dehydratase: pheA.
D-Ribose 5-phosphate => 5-Phospho-alpha-D-ribose 1-diphosphate. ATP + D-Ribose 5-phosphate <=> AMP + 5-Phospho-alpha-D-ribose 1-diphosphate (R01049, EC 2.7.6.1). Catalysed by ribose-phosphate pyrophosphokinase: prs (BMD_0068).
L-Aspartate 4-semialdehyde => L-2,4-Diaminobutanoate. L-Glutamate + L-Aspartate 4-semialdehyde <=> 2-Oxoglutarate + L-2,4-Diaminobutanoate (R06977, EC 2.6.1.76). Catalysed by diaminobutyrate-2-oxoglutarate transaminase: BMD_4054.
Pyruvate => Oxaloacetate. ATP + Pyruvate + HCO3- <=> ADP + Orthophosphate + Oxaloacetate (R00344, EC 6.4.1.1). Catalysed by pyruvate carboxylase: pycA (BMD_1350).
3-Methyl-2-oxobutanoic acid => alpha-Isopropylmalate. alpha-Isopropylmalate + CoA <=> Acetyl-CoA + 3-Methyl-2-oxobutanoic acid + H2O (R01213, EC 2.3.3.13). Catalysed by 2-isopropylmalate synthase: leuA (BMD_4683).
alpha-Isopropylmalate => (2R,3S)-3-Isopropylmalate. (2R,3S)-3-Isopropylmalate <=> alpha-Isopropylmalate (R10170, EC 4.2.1.33). Catalysed by 3-isopropylmalate/(R)-2-methylmalate dehydratase large subunit: leuC; 3-isopropylmalate/(R)-2-methylmalate dehydratase small subunit: leuD.
(2R,3S)-3-Isopropylmalate => 4-Methyl-2-oxopentanoate. (2R,3S)-3-Isopropylmalate + NAD+ <=> 4-Methyl-2-oxopentanoate + CO2 + NADH + H+ (R10052, EC 1.1.1.85). Catalysed by 3-isopropylmalate dehydrogenase: BMD_1601, leuB.
L-Aspartate <=> Oxaloacetate. L-Aspartate + 2-Oxoglutarate <=> Oxaloacetate + L-Glutamate (R00355, EC 2.6.1.1). Catalysed by aspartate aminotransferase: aspB.
L-Aspartate => L-Asparagine. ATP + L-Aspartate + L-Glutamine + H2O <=> AMP + Diphosphate + L-Asparagine + L-Glutamate (R00578, EC 6.3.5.4). Catalysed by asparagine synthase (glutamine-hydrolysing): asnO (BMD_0656), BMD_1109.
L-Glutamate => L-Glutamine. ATP + L-Glutamate + Ammonia <=> ADP + Orthophosphate + L-Glutamine (R00253, EC 6.3.1.2). Catalysed by glutamine synthetase: glnA (BMD_4086).
L-Glutamine => L-Glutamate. 2 L-Glutamate + NADP+ <=> L-Glutamine + 2-Oxoglutarate + NADPH + H+ (R00114, EC 1.4.1.13). Catalysed by glutamate synthase (NADPH) large chain: gltA (BMD_2055); glutamate synthase (NADPH) small chain: gltB (BMD_2056).
Glycine <=> L-Serine. 5,10-Methylenetetrahydrofolate + Glycine + H2O <=> Tetrahydrofolate + L-Serine (R00945, EC 2.1.2.1). Catalysed by glycine hydroxymethyltransferase: glyA (BMD_5146).
L-Serine => Pyruvate. L-Serine <=> Pyruvate + Ammonia (R00220, EC 4.3.1.17, 4.3.1.19). Catalysed by L-serine dehydratase: sdaAA (BMD_4213), sdaAB (BMD_4214); threonine dehydratase: ilvA.
(S)-1-Pyrroline-5-carboxylate => L-Proline. L-Proline + NAD+ <=> (S)-1-Pyrroline-5-carboxylate + NADH + H+ (R01248, EC 1.5.1.2). Catalysed by pyrroline-5-carboxylate reductase: proI, proH.
O-Phospho-L-serine => L-Cysteine. O-Phospho-L-serine + Hydrogen sulfide <=> L-Cysteine + Orthophosphate (R07274, EC 2.5.1.47). Catalysed by cysteine synthase: cysK, ytkP.
L-Histidinol => L-Histidine. L-Histidinol + 2 NAD+ + H2O <=> L-Histidine + 2 NADH + 2 H+ (R01158, EC 1.1.1.23). Catalysed by histidinol dehydrogenase: hisD.
L-Leucine <=> 4-Methyl-2-oxopentanoate. L-Leucine + 2-Oxoglutarate <=> 4-Methyl-2-oxopentanoate + L-Glutamate (R01090, EC 2.6.1.42). Catalysed by branched-chain amino acid aminotransferase: ilvK.

The pathway described above: Biosynthesis of amino acids - Priestia megaterium DSM 319
KEGG pathway bmd01230
Class: Pathway map

This map presents a modular architecture of the biosynthesis pathways of twenty amino acids, which may be viewed as consisting of the core part and its extensions. The core part is the KEGG module for conversion of three-carbon compounds from glyceraldehyde-3P to pyruvate, together with the pathways around serine and glycine. This KEGG module is the most conserved one in the KEGG MODULE database and is found in almost all the completely sequenced genomes. The extensions are the pathways containing the reaction modules RM001, RM033, RM032, and RM002 for biosynthesis of branched-chain amino acids (left) and basic amino acids (bottom), and the pathways for biosynthesis of histidine and aromatic amino acids (top right). It is interesting to note that the so-called essential amino acids that cannot be synthesized in human and other organisms generally appear in these extensions. Furthermore, the bottom extension of basic amino acids appears to be most divergent containing multiple pathways for lysine biosynthesis and multiple gene sets for arginine biosynthesis.

## Modules complete in this genome
Valine/isoleucine biosynthesis, pyruvate => valine / 2-oxobutanoate => isoleucine (M00019)
Serine biosynthesis, glycerate-3P => serine (M00020)
Cysteine biosynthesis, serine => cysteine (M00021)
Shikimate pathway, phosphoenolpyruvate + erythrose-4P => chorismate (M00022)
Histidine biosynthesis, PRPP => histidine (M00026)
Ornithine biosynthesis, glutamate => ornithine (M00028)
Formaldehyde assimilation, ribulose monophosphate pathway (M00345)
Citrate cycle, first carbon oxidation, oxaloacetate => 2-oxoglutarate (M00010)
Glycolysis, core module involving three-carbon compounds (M00002)
PRPP biosynthesis, ribose-5P => PRPP (M00005)
Lysine biosynthesis, acetyl-DAP pathway, aspartate => lysine (M00525)
Pentose phosphate pathway, non-oxidative phase, fructose-6P => ribose-5P (M00007)
Proline biosynthesis, glutamate => proline (M00015)
Methionine biosynthesis, aspartate => homoserine => methionine (M00017)
Threonine biosynthesis, aspartate => homoserine => threonine (M00018)
Isoleucine biosynthesis, threonine => 2-oxobutanoate => isoleucine (M00570)
Pentose phosphate pathway, archaea, fructose-6P => ribose-5P (M00580)
Leucine biosynthesis, 2-oxoisovalerate => 2-oxoisocaproate (M00432)
Cysteine biosynthesis, methionine => cysteine (M00609)
Arginine biosynthesis, ornithine => arginine (M00844)
